A KEGG organism pathway
Organism: Legionella pneumophila subsp. pneumophila LPE509 (Prokaryotes > Bacteria > other Gammaproteobacteria > Legionella)
The steps and any description are KEGG's general ones. This genome's genes are matched to them by orthology.

[Reaction sequence 1]
(1) Pyruvate + Thiamin diphosphate => 2-(alpha-Hydroxyethyl)thiamine diphosphate. Pyruvate + Thiamin diphosphate <=> 2-(alpha-Hydroxyethyl)thiamine diphosphate + CO2 (R00014, EC 1.2.4.1). Catalysed by pyruvate dehydrogenase E1 component: LPE509_01698.
(2) 2-(alpha-Hydroxyethyl)thiamine diphosphate + Enzyme N6-(lipoyl)lysine <=> [Dihydrolipoyllysine-residue acetyltransferase] S-acetyldihydrolipoyllysine + Thiamin diphosphate (R03270, EC 1.2.4.1). Catalysed by pyruvate dehydrogenase E1 component: LPE509_01698.
(3) [Dihydrolipoyllysine-residue acetyltransferase] S-acetyldihydrolipoyllysine <=> Acetyl-CoA + Enzyme N6-(dihydrolipoyl)lysine. Acetyl-CoA + Enzyme N6-(dihydrolipoyl)lysine <=> CoA + [Dihydrolipoyllysine-residue acetyltransferase] S-acetyldihydrolipoyllysine (R02569, EC 2.3.1.12). Catalysed by pyruvate dehydrogenase E2 component (dihydrolipoyllysine-residue acetyltransferase): LPE509_01699.
  Alternative to steps 1-3: Pyruvate => Acetyl-CoA. Pyruvate + CoA + NAD+ <=> Acetyl-CoA + CO2 + NADH + H+ (R00209, EC 1.2.1.104). Catalysed by pyruvate dehydrogenase E1 component: LPE509_01698; dihydrolipoyl dehydrogenase: LPE509_01700; pyruvate dehydrogenase E2 component (dihydrolipoyllysine-residue acetyltransferase): LPE509_01699. Alternatively: 2 Reduced ferredoxin + Acetyl-CoA + CO2 + 2 H+ <=> 2 Oxidized ferredoxin + Pyruvate + CoA (R01196, EC 1.2.7.11). Catalysed by 2-oxoglutarate/2-oxoacid ferredoxin oxidoreductase subunit alpha: LPE509_02262; 2-oxoglutarate/2-oxoacid ferredoxin oxidoreductase subunit beta: LPE509_02261.
(4) Enzyme N6-(dihydrolipoyl)lysine <=> Enzyme N6-(lipoyl)lysine. Enzyme N6-(dihydrolipoyl)lysine + NAD+ <=> Enzyme N6-(lipoyl)lysine + NADH + H+ (R07618, EC 1.8.1.4). Catalysed by dihydrolipoyl dehydrogenase: LPE509_01700.

[Reaction sequence 2]
(1) Acetyl-CoA <=> Acetyl phosphate. Acetyl-CoA + Orthophosphate <=> CoA + Acetyl phosphate (R00230, EC 2.3.1.8). Catalysed by phosphate acetyltransferase: LPE509_00829, LPE509_01099.
(2) Acetyl phosphate <=> Acetate. ATP + Acetate <=> ADP + Acetyl phosphate (R00315, EC 2.7.2.1). Catalysed by acetate kinase: LPE509_00828.

[Reaction sequence 3]
(1) Phosphoenolpyruvate + CO2 => Oxaloacetate. Orthophosphate + Oxaloacetate <=> H2O + Phosphoenolpyruvate + CO2 (R00345, EC 4.1.1.31). Catalysed by phosphoenolpyruvate carboxylase: LPE509_01592.
(2) Oxaloacetate <=> (S)-Malate. (S)-Malate + NAD+ <=> Oxaloacetate + NADH + H+ (R00342, EC 1.1.1.37). Catalysed by malate dehydrogenase: LPE509_00733.

[Further reactions]
  (S)-Malate <=> Pyruvate + CO2. (S)-Malate + NADP+ <=> Pyruvate + CO2 + NADPH + H+ (R00216, EC 1.1.1.40). Catalysed by malate dehydrogenase (oxaloacetate-decarboxylating)(NADP+): LPE509_02564.
  Pyruvate <=> Phosphoenolpyruvate. ATP + Pyruvate + H2O <=> AMP + Phosphoenolpyruvate + Orthophosphate (R00199, EC 2.7.9.2). Catalysed by pyruvate, water dikinase: LPE509_02413.
  Phosphoenolpyruvate => Pyruvate. ATP + Pyruvate <=> ADP + Phosphoenolpyruvate (R00200, EC 2.7.1.40). Catalysed by pyruvate kinase: LPE509_03100.
  Acetyl phosphate => Acetate. Acetyl phosphate + H2O <=> Acetate + Orthophosphate (R00317, EC 3.6.1.7). Catalysed by acylphosphatase: LPE509_01305.
  Acetate <=> Acetyl adenylate. ATP + Acetate <=> Diphosphate + Acetyl adenylate (R00316, EC 6.2.1.1). Catalysed by acetyl-CoA synthetase: LPE509_03111.
  Acetyl adenylate <=> Acetyl-CoA. Acetyl adenylate + CoA <=> AMP + Acetyl-CoA (R00236, EC 6.2.1.1). Catalysed by acetyl-CoA synthetase: LPE509_03111.
  Acetyl-CoA => Acetoacetyl-CoA. 2 Acetyl-CoA <=> CoA + Acetoacetyl-CoA (R00238, EC 2.3.1.9). Catalysed by acetyl-CoA C-acetyltransferase: LPE509_01362, LPE509_01599.
  (S)-Malate <=> Pyruvate. (S)-Malate + NAD+ <=> Pyruvate + CO2 + NADH + H+ (R00214, EC 1.1.1.38). Catalysed by malate dehydrogenase (oxaloacetate-decarboxylating): LPE509_00034, LPE509_01928.
  Pyruvate => Oxaloacetate. ATP + Pyruvate + HCO3- <=> ADP + Orthophosphate + Oxaloacetate (R00344, EC 6.4.1.1). Catalysed by pyruvate carboxylase subunit A: LPE509_00366; pyruvate carboxylase subunit B: LPE509_02757.
  Acetyl-CoA => Malonyl-CoA. ATP + Acetyl-CoA + HCO3- <=> ADP + Orthophosphate + Malonyl-CoA (R00742, EC 6.4.1.2). Catalysed by acetyl-CoA carboxylase, biotin carboxylase subunit: LPE509_02760; acetyl-CoA carboxylase carboxyl transferase subunit alpha: LPE509_02429; acetyl-CoA carboxylase carboxyl transferase subunit beta: LPE509_01863; acetyl-CoA carboxylase biotin carboxyl carrier protein: LPE509_02759.
  Phosphoenolpyruvate => Pyruvate. Nucleoside triphosphate + Pyruvate <=> NDP + Phosphoenolpyruvate (R02320, EC 2.7.1.40). Catalysed by pyruvate kinase: LPE509_03100.
  (S)-Malate <=> Fumarate. (S)-Malate <=> Fumarate + H2O (R01082, EC 4.2.1.2). Catalysed by fumarate hydratase, class II: LPE509_00073.
  Ethanol <=> Acetaldehyde. Ethanol + NADP+ <=> Acetaldehyde + NADPH + H+ (R00746, EC 1.1.1.2). Catalysed by alcohol dehydrogenase (NADP+): LPE509_02608.
  Ethanol <=> Acetaldehyde. Ethanol + NAD+ <=> Acetaldehyde + NADH + H+ (R00754, EC 1.1.1.1). Catalysed by alcohol dehydrogenase, propanol-preferring: LPE509_00567.
  (R)-S-Lactoylglutathione => (R)-Lactate. (R)-S-Lactoylglutathione + H2O <=> Glutathione + (R)-Lactate (R01736, EC 3.1.2.6). Catalysed by hydroxyacylglutathione hydrolase: LPE509_01912.
  (R)-S-Lactoylglutathione <=> Methylglyoxal. (R)-S-Lactoylglutathione <=> Glutathione + Methylglyoxal (R02530, EC 4.4.1.5). Catalysed by lactoylglutathione lyase: LPE509_01309.

Name of this pathway: Pyruvate metabolism - Legionella pneumophila subsp. pneumophila LPE509
KEGG pathway lpu00620
Class: Metabolism > Carbohydrate metabolism

[Modules complete in this genome]
  Phosphate acetyltransferase-acetate kinase pathway, acetyl-CoA => acetate (M00579)
  CAM (Crassulacean acid metabolism), dark (M00168)
  Pyruvate oxidation, pyruvate => acetyl-CoA (M00307)
